Pathway: Metabolic pathways - Providencia rustigianii (part 7 of 8)
KEGG pathway prj01100
Organism: Providencia rustigianii (Prokaryotes > Bacteria > Enterobacteria > Providencia)
The steps and any description are KEGG's general ones. This genome's genes are matched to them by orthology.

## Further reactions
  CMP <=> Cytidine. GTP + Cytidine <=> GDP + CMP (R00517, EC 2.7.1.48). Catalysed by uridine kinase: udk.
  CMP <=> Cytidine. dATP + Cytidine <=> dADP + CMP (R01548). Catalysed by uridine kinase: udk.
  CMP <=> Cytidine. dGTP + Cytidine <=> dGDP + CMP (R02091). Catalysed by uridine kinase: udk.
  CMP <=> Cytidine. dCTP + Cytidine <=> dCDP + CMP (R02371). Catalysed by uridine kinase: udk.
  CMP <=> Cytidine. dUTP + Cytidine <=> dUDP + CMP (R02372). Catalysed by uridine kinase: udk.
  CDP <=> CMP. ATP + CMP <=> ADP + CDP (R00512, EC 2.7.4.25). Catalysed by CMP/dCMP kinase: cmk (NCTC6933_01316).
  dCTP <=> dUTP. dCTP + H2O <=> dUTP + Ammonia (R02325, EC 3.5.4.13). Catalysed by dCTP deaminase: dcd (NCTC6933_01232).
  dUDP <=> dUMP. ATP + dUMP <=> ADP + dUDP (R02098, EC 2.7.4.9). Catalysed by dTMP kinase: tmk.
  dUTP <=> UTP. UTP + Formate <=> dUTP + CO2 + H2O (R11635, EC 1.1.98.6). Catalysed by ribonucleoside-triphosphate reductase (formate): nrdD.
  CTP <=> dCTP. CTP + Formate <=> dCTP + CO2 + H2O (R11636, EC 1.1.98.6). Catalysed by ribonucleoside-triphosphate reductase (formate): nrdD.
  L-Serine <=> D-Serine (R00589, EC 5.1.1.10). Catalysed by amino-acid racemase: ygeA; amino-acid racemase: alr_2.
  L-Serine <=> Dehydroalanine. L-Serine <=> Dehydroalanine + H2O (R00590, EC 4.3.1.17). Catalysed by L-serine dehydratase: sdaB, sdaA.
  L-Serine <=> 5,10-Methylenetetrahydromethanopterin. L-Serine + 5,6,7,8-Tetrahydromethanopterin <=> 5,10-Methylenetetrahydromethanopterin + Glycine + H2O (R09099, EC 2.1.2.1). Catalysed by glycine hydroxymethyltransferase: glyA.
  Chitobiose <=> N-Acetyl-D-glucosamine. Chitobiose + H2O <=> 2 N-Acetyl-D-glucosamine (R00022, EC 3.2.1.52). Catalysed by beta-N-acetylhexosaminidase: nagZ (NCTC6933_02193).
  Uroporphyrinogen I <=> Coproporphyrinogen I. Uroporphyrinogen I <=> Coproporphyrinogen I + 4 CO2 (R04972, EC 4.1.1.37). Catalysed by uroporphyrinogen decarboxylase: hemE.
  Heme <=> Heme O. Heme + H2O + trans,trans-Farnesyl diphosphate <=> Heme O + Diphosphate (R07411, EC 2.5.1.141). Catalysed by heme o synthase: cyoE (NCTC6933_00818).
  Hydroxyproline <=> L-1-Pyrroline-3-hydroxy-5-carboxylate. Hydroxyproline + NAD+ <=> L-1-Pyrroline-3-hydroxy-5-carboxylate + NADH + H+ (R03291, EC 1.5.1.2). Catalysed by pyrroline-5-carboxylate reductase: proC.
  Hydroxyproline <=> L-1-Pyrroline-3-hydroxy-5-carboxylate. Hydroxyproline + NADP+ <=> L-1-Pyrroline-3-hydroxy-5-carboxylate + NADPH + H+ (R03293, EC 1.5.1.2). Catalysed by pyrroline-5-carboxylate reductase: proC.
  alpha-D-Ribose 1-phosphate <=> D-Ribose 5-phosphate (R01057, EC 5.4.2.2, 5.4.2.7). Catalysed by phosphoglucomutase: pgm; phosphopentomutase: deoB (NCTC6933_00689).
  UMP <=> UTP. UTP + H2O <=> UMP + Diphosphate (R00662, EC 3.6.1.9, 3.6.1.-). Catalysed by nucleoside triphosphate diphosphatase: mazG; nucleoside triphosphate pyrophosphatase: yhdE_2.
  UMP <=> Uridine. UMP + H2O <=> Uridine + Orthophosphate (R00963, EC 3.1.3.5). Catalysed by 5'-nucleotidase: yhcR; 5'/3'-nucleotidase: surE_2; 5'-nucleotidase / UDP-sugar diphosphatase: ushA_1.
  UMP <=> Uracil. UMP + Diphosphate <=> Uracil + 5-Phospho-alpha-D-ribose 1-diphosphate (R00966, EC 2.4.2.9). Catalysed by uracil phosphoribosyltransferase: upp (NCTC6933_02125).
  UMP <=> Uridine. UTP + Uridine <=> UDP + UMP (R00967). Catalysed by uridine kinase: udk.
  UMP <=> Uridine. GTP + Uridine <=> GDP + UMP (R00968, EC 2.7.1.48). Catalysed by uridine kinase: udk.
  UMP <=> Uridine. ITP + Uridine <=> IDP + UMP (R00970). Catalysed by uridine kinase: udk.
  UMP <=> Uridine. dGTP + Uridine <=> dGDP + UMP (R01880). Catalysed by uridine kinase: udk.
  UMP <=> Uridine. dTTP + Uridine <=> dTDP + UMP (R02097). Catalysed by uridine kinase: udk.
  UMP <=> Uridine. dCTP + Uridine <=> dCDP + UMP (R02327). Catalysed by uridine kinase: udk.
  UMP <=> Uridine. dUTP + Uridine <=> dUDP + UMP (R02332). Catalysed by uridine kinase: udk.
  UMP <=> Uracil. UMP + H2O <=> Uracil + D-Ribose 5-phosphate (R12955, EC 3.2.2.10). Catalysed by pyrimidine/purine-5'-nucleotide nucleosidase: ygdH.
  Riboflavin <=> FMN. FMN + H2O <=> Riboflavin + Orthophosphate (R00548, EC 3.1.3.102, 3.1.3.2). Catalysed by acid phosphatase (class B): aphA (NCTC6933_01332); FMN hydrolase / 5-amino-6-(5-phospho-D-ribitylamino)uracil phosphatase: yfnB.
  Thiamin diphosphate <=> Thiamin monophosphate. Thiamin diphosphate + H2O <=> Thiamin monophosphate + Orthophosphate (R00615, EC 3.6.1.-). Catalysed by ribosome biogenesis GTPase / thiamine phosphate phosphatase: rsgA.
  Thiamin diphosphate <=> Thiamin triphosphate. Thiamin diphosphate + ADP <=> Thiamin triphosphate + AMP (R11319, EC 2.7.4.3). Catalysed by adenylate kinase: adk.
  Inositol 1-phosphate <=> myo-Inositol. Inositol 1-phosphate + H2O <=> myo-Inositol + Orthophosphate (R01185, EC 3.1.3.25). Catalysed by myo-inositol-1(or 4)-monophosphatase: suhB.
  2-Polyprenyl-6-methoxyphenol <=> 2-Polyprenyl-6-methoxy-1,4-benzoquinone. 2-Polyprenyl-6-methoxyphenol + Oxygen <=> 2-Polyprenyl-6-methoxy-1,4-benzoquinone + H2O (R08773, EC 1.14.13.-). Catalysed by 2-octaprenyl-6-methoxyphenol hydroxylase: ubiH.
  2-Polyprenyl-6-methoxy-1,4-benzoquinone <=> 2-Polyprenyl-3-methyl-6-methoxy-1,4-benzoquinone. 2-Polyprenyl-6-methoxy-1,4-benzoquinone + S-Adenosyl-L-methionine <=> 2-Polyprenyl-3-methyl-6-methoxy-1,4-benzoquinone + S-Adenosyl-L-homocysteine (R08774). Catalysed by demethylmenaquinone methyltransferase / 2-methoxy-6-polyprenyl-1,4-benzoquinol methylase: ubiE.
  2-Polyprenyl-3-methyl-6-methoxy-1,4-benzoquinone <=> 2-Polyprenyl-3-methyl-5-hydroxy-6-methoxy-1,4-benzoquinone. 2-Polyprenyl-3-methyl-6-methoxy-1,4-benzoquinone + Reduced acceptor + Oxygen <=> 2-Polyprenyl-3-methyl-5-hydroxy-6-methoxy-1,4-benzoquinone + Acceptor + H2O (R08775, EC 1.14.13.-). Catalysed by 3-demethoxyubiquinol 3-hydroxylase: ubiF_1.
  Links Ubiquinol and Ubiquinone. 2 Ubiquinol + Oxygen + 4 H+ <=> 2 Ubiquinone + 2 H2O + 4 H+ (R11325, EC 7.1.1.7). Catalysed by cytochrome bd ubiquinol oxidase subunit I: cydA_1 (NCTC6933_01110), cydA_2 (NCTC6933_01734); cytochrome bd ubiquinol oxidase subunit II: cydB (NCTC6933_01111), appB (NCTC6933_01733).
  Links Ubiquinol and Ubiquinone. 2 Ubiquinol + Oxygen + 8 H+ <=> 2 Ubiquinone + 2 H2O + 8 H+ (R11335, EC 7.1.1.3). Catalysed by cytochrome o ubiquinol oxidase subunit II: cyoA (NCTC6933_00822); cytochrome o ubiquinol oxidase subunit I: cyoB (NCTC6933_00821).
  meso-2,6-Diaminoheptanedioate <=> UDP-N-acetylmuramoyl-L-alanyl-gamma-D-glutamyl-meso-2,6-diaminopimelate. ATP + UDP-N-acetylmuramoyl-L-alanyl-D-glutamate + meso-2,6-Diaminoheptanedioate <=> ADP + Orthophosphate + UDP-N-acetylmuramoyl-L-alanyl-gamma-D-glutamyl-meso-2,6-diaminopimelate (R02788, EC 6.3.2.13). Catalysed by UDP-N-acetylmuramoyl-L-alanyl-D-glutamate--2,6-diaminopimelate ligase: murE (NCTC6933_02768).
  UDP-N-acetylmuramoyl-L-alanyl-gamma-D-glutamyl-meso-2,6-diaminopimelate <=> UDP-N-acetylmuramoyl-L-alanyl-D-glutamyl-6-carboxy-L-lysyl-D-alanyl-D-alanine. ATP + UDP-N-acetylmuramoyl-L-alanyl-gamma-D-glutamyl-meso-2,6-diaminopimelate + D-Alanyl-D-alanine <=> ADP + Orthophosphate + UDP-N-acetylmuramoyl-L-alanyl-D-glutamyl-6-carboxy-L-lysyl-D-alanyl-D-alanine (R04617, EC 6.3.2.10). Catalysed by UDP-N-acetylmuramoyl-tripeptide--D-alanyl-D-alanine ligase: murF (NCTC6933_02767).
  UDP-N-acetylmuramoyl-L-alanyl-D-glutamyl-6-carboxy-L-lysyl-D-alanyl-D-alanine <=> Undecaprenyl-diphospho-N-acetylmuramoyl-L-alanyl-D-glutamyl-meso-2,6-diaminopimeloyl-D-alanyl-D-alanine. UDP-N-acetylmuramoyl-L-alanyl-D-glutamyl-6-carboxy-L-lysyl-D-alanyl-D-alanine + di-trans,poly-cis-Undecaprenyl phosphate <=> UMP + Undecaprenyl-diphospho-N-acetylmuramoyl-L-alanyl-D-glutamyl-meso-2,6-diaminopimeloyl-D-alanyl-D-alanine (R05630, EC 2.7.8.13). Catalysed by phospho-N-acetylmuramoyl-pentapeptide-transferase: mraY (NCTC6933_02766).
  Undecaprenyl-diphospho-N-acetylmuramoyl-L-alanyl-D-glutamyl-meso-2,6-diaminopimeloyl-D-alanyl-D-alanine <=> Undecaprenyl-diphospho-N-acetylmuramoyl-(N-acetylglucosamine)-L-alanyl-D-glutamyl-meso-2,6-diaminopimeloyl-D-alanyl-D-alanine. Undecaprenyl-diphospho-N-acetylmuramoyl-L-alanyl-D-glutamyl-meso-2,6-diaminopimeloyl-D-alanyl-D-alanine + UDP-N-acetyl-alpha-D-glucosamine <=> Undecaprenyl-diphospho-N-acetylmuramoyl-(N-acetylglucosamine)-L-alanyl-D-glutamyl-meso-2,6-diaminopimeloyl-D-alanyl-D-alanine + UDP (R05032, EC 2.4.1.227). Catalysed by UDP-N-acetylglucosamine--N-acetylmuramyl-(pentapeptide) pyrophosphoryl-undecaprenol N-acetylglucosamine transferase: murG (NCTC6933_02763).
  UDP-glucose <=> D-Glucose 1-phosphate. UDP-glucose + H2O <=> UMP + D-Glucose 1-phosphate (R00287, EC 3.6.1.9). Catalysed by nucleoside triphosphate diphosphatase: mazG.
  Sucrose <=> D-Glucose + D-Fructose. Sucrose + H2O <=> D-Fructose + D-Glucose (R00801, EC 3.2.1.26). Catalysed by beta-fructofuranosidase: sacA (NCTC6933_02848).
  3-Dehydro-L-gulonate <=> 3-Dehydro-L-gulonate 6-phosphate. 3-Dehydro-L-gulonate + ATP <=> 3-Dehydro-L-gulonate 6-phosphate + ADP (R07127, EC 2.7.1.53). Catalysed by L-xylulokinase: lyx (NCTC6933_03504).
  L-Xylulose <=> L-Xylulose 5-phosphate. ATP + L-Xylulose <=> ADP + L-Xylulose 5-phosphate (R01901, EC 2.7.1.53). Catalysed by L-xylulokinase: lyx.
  O-Succinyl-L-homoserine <=> 2-Oxobutanoate. O-Succinyl-L-homoserine + H2O <=> 2-Oxobutanoate + Succinate + Ammonia (R00999, EC 2.5.1.48). Catalysed by cystathionine gamma-synthase: metB.
  O-Succinyl-L-homoserine <=> L-Homocysteine. O-Succinyl-L-homoserine + Hydrogen sulfide <=> L-Homocysteine + Succinate (R01288, EC 2.5.1.48). Catalysed by cystathionine gamma-synthase: metB.
  Indolepyruvate <=> Indole-3-acetaldehyde. Indolepyruvate <=> Indole-3-acetaldehyde + CO2 (R01974, EC 4.1.1.74). Catalysed by indolepyruvate decarboxylase: ipdC_1 (NCTC6933_03065), ipdC_2 (NCTC6933_03068).
  3-Indoleacetonitrile <=> Indole-3-acetate. 3-Indoleacetonitrile + 2 H2O <=> Indole-3-acetate + Ammonia (R03093, EC 3.5.5.1). Catalysed by nitrilase: nitA.
  4-Hydroxybenzoyl-CoA <=> 4-Hydroxybenzoate. 4-Hydroxybenzoyl-CoA + H2O <=> 4-Hydroxybenzoate + CoA (R01301, EC 3.1.2.23). Catalysed by 4-hydroxybenzoyl-CoA thioesterase: NCTC6933_00561.
  Phenylacetyl-CoA <=> Phenylacetic acid. Phenylacetyl-CoA + H2O <=> Phenylacetic acid + CoA (R09840, EC 3.1.2.-). Catalysed by acyl-CoA thioesterase: paaI (NCTC6933_00252).
  3,4-Dihydroxyphenylacetaldehyde <=> 3,4-Dihydroxyphenylacetate. 3,4-Dihydroxyphenylacetaldehyde + NAD+ + H2O <=> 3,4-Dihydroxyphenylacetate + NADH + H+ (R03300, EC 1.2.1.39). Catalysed by phenylacetaldehyde dehydrogenase: feaB.
  3-Hydroxyanthranilate <=> Cinnavalininate. 2 3-Hydroxyanthranilate + 4 Oxygen <=> Cinnavalininate + 2 Superoxide + 2 Hydrogen peroxide + 2 H+ (R02670, EC 1.11.1.6). Catalysed by catalase: katA_1 (NCTC6933_02317).
  Nicotinate D-ribonucleotide <=> Nicotinate. Nicotinate D-ribonucleotide + Diphosphate + ADP + Orthophosphate <=> Nicotinate + 5-Phospho-alpha-D-ribose 1-diphosphate + ATP + H2O + H+ (R01724, EC 6.3.4.21). Catalysed by nicotinate phosphoribosyltransferase: pncB (NCTC6933_01345).
  Nicotinate <=> Nicotinamide. Nicotinamide + H2O <=> Nicotinate + Ammonia (R01268, EC 3.5.1.19). Catalysed by nicotinamidase/pyrazinamidase: NCTC6933_02039.
  Nicotinate D-ribonucleotide <=> Deamino-NAD+. Deamino-NAD+ + H2O <=> AMP + Nicotinate D-ribonucleotide (R03004, EC 3.6.1.22, 3.6.1.9). Catalysed by NAD+ diphosphatase: nudC (NCTC6933_00479); nucleoside triphosphate diphosphatase: mazG.
  Nicotinate D-ribonucleotide <=> Nicotinate D-ribonucleoside. Nicotinate D-ribonucleotide + H2O <=> Nicotinate D-ribonucleoside + Orthophosphate (R03346, EC 3.1.3.5). Catalysed by 5'-nucleotidase: yhcR; 5'/3'-nucleotidase: surE_2; 5'-nucleotidase / UDP-sugar diphosphatase: ushA_1.
  Nicotinate D-ribonucleoside <=> Nicotinate. Nicotinate D-ribonucleoside + Orthophosphate <=> Nicotinate + alpha-D-Ribose 1-phosphate + H+ (R02295, EC 2.4.2.1). Catalysed by purine-nucleoside phosphorylase: deoD.
  NAD+ <=> NADP+. ATP + NAD+ <=> ADP + NADP+ (R00104, EC 2.7.1.23). Catalysed by NAD+ kinase: ppnK (NCTC6933_02570).
  NAD+ <=> NADP+. NADPH + NAD+ <=> NADP+ + NADH (R00112, EC 1.6.1.1). Catalysed by NAD(P) transhydrogenase: sthA_1 (NCTC6933_03846).
  NAD+ <=> Nicotinamide. NAD+ + Histone N6-acetyl-L-lysine + H2O <=> Nicotinamide + Histone-L-lysine + O-Acetyl-ADP-ribose + H+ (R10633, EC 2.3.1.286). Catalysed by NAD-dependent protein deacetylase/lipoamidase: cobB (NCTC6933_02180).
  NAD+ <=> Nicotinamide. NAD+ + Protein N6-acetyl-L-lysine + H2O <=> Nicotinamide + Protein lysine + O-Acetyl-ADP-ribose + H+ (R10634, EC 2.3.1.286). Catalysed by NAD-dependent protein deacetylase/lipoamidase: cobB.
  NAD+ <=> NADP+. NADPH + NAD+ + H+ <=> NADP+ + NADH + H+ (R13176, EC 7.1.1.1). Catalysed by proton-translocating NAD(P)+ transhydrogenase subunit alpha: pntA (NCTC6933_01864); proton-translocating NAD(P)+ transhydrogenase subunit beta: pntB (NCTC6933_01865).
  dGDP <=> dGTP. dGTP + Pyruvate <=> dGDP + Phosphoenolpyruvate (R01858, EC 2.7.1.40). Catalysed by pyruvate kinase: pykF, pykA.
  dGDP <=> dGMP. ATP + dGMP <=> ADP + dGDP (R02090, EC 2.7.4.8). Catalysed by guanylate kinase: gmk_1.
  dCDP <=> dCMP. ATP + dCMP <=> ADP + dCDP (R01665, EC 2.7.4.25). Catalysed by CMP/dCMP kinase: cmk.
  L-Alanine <=> D-Alanine (R00401, EC 5.1.1.1). Catalysed by alanine racemase: alr_1 (NCTC6933_00604), dadX (NCTC6933_02045).
  Formate <=> CO2. Formate + NAD+ <=> H+ + CO2 + NADH (R00519, EC 1.17.1.9). Catalysed by formate dehydrogenase iron-sulfur subunit: fdoH_2 (NCTC6933_03960); formate dehydrogenase subunit gamma: fdoI (NCTC6933_03959).
  Formyl-CoA <=> Oxalyl-CoA. Oxalyl-CoA <=> Formyl-CoA + CO2 (R01908, EC 4.1.1.8). Catalysed by oxalyl-CoA decarboxylase: oxc_1 (NCTC6933_00859).
  Formyl-CoA + Oxalate <=> Oxalyl-CoA + Formate. Formyl-CoA + Oxalate <=> Formate + Oxalyl-CoA (R07290, EC 2.8.3.16). Catalysed by formyl-CoA transferase: frc_2 (NCTC6933_00857), frc_3 (NCTC6933_00861).
  L-Arginine <=> D-Arginine (R00567, EC 5.1.1.10). Catalysed by amino-acid racemase: ygeA; amino-acid racemase: alr_2.
  Indole <=> L-Tryptophan. L-Tryptophan + H2O <=> Indole + Pyruvate + Ammonia (R00673, EC 4.1.99.1). Catalysed by tryptophanase: tnaA (NCTC6933_03369).
  Indole <=> L-Tryptophan. L-Serine + Indole <=> L-Tryptophan + H2O (R00674, EC 4.2.1.20). Catalysed by tryptophan synthase alpha chain: trpA; tryptophan synthase beta chain: trpB.
  Pyridoxal phosphate <=> Pyridoxamine phosphate. Pyridoxamine phosphate + H2O + Oxygen <=> Pyridoxal phosphate + Ammonia + Hydrogen peroxide (R00277, EC 1.4.3.5). Catalysed by pyridoxamine 5'-phosphate oxidase: pdxH.
  Pyridoxamine phosphate <=> Pyridoxamine. ATP + Pyridoxamine <=> ADP + Pyridoxamine phosphate (R02493, EC 2.7.1.35). Catalysed by pyridoxine kinase: pdxY, pdxK.
  D-Gluconic acid <=> 6-Phospho-D-gluconate. ATP + D-Gluconic acid <=> ADP + 6-Phospho-D-gluconate (R01737, EC 2.7.1.12). Catalysed by gluconokinase: gntK (NCTC6933_00527).
  2-Dehydro-3-deoxy-D-gluconate <=> (4S)-4,6-Dihydroxy-2,5-dioxohexanoate. 2-Dehydro-3-deoxy-D-gluconate + NAD+ <=> (4S)-4,6-Dihydroxy-2,5-dioxohexanoate + NADH + H+ (R01542, EC 1.1.1.127). Catalysed by 2-dehydro-3-deoxy-D-gluconate 5-dehydrogenase: kduD (NCTC6933_00767).
  O-Phospho-L-serine <=> L-Cysteine. O-Phospho-L-serine + Hydrogen sulfide <=> L-Cysteine + Orthophosphate (R07274, EC 2.5.1.47). Catalysed by cysteine synthase: cysK.
  Thiamine <=> Thiamin monophosphate. ATP + Thiamine <=> ADP + Thiamin monophosphate (R02134, EC 2.7.1.89). Catalysed by thiamine kinase: NCTC6933_02195.
  Thymine <=> Thymidine. Thymidine + Orthophosphate <=> Thymine + 2-Deoxy-D-ribose 1-phosphate (R01570, EC 2.4.2.4). Catalysed by thymidine phosphorylase: deoA (NCTC6933_00688).
  Thymidine <=> dTMP. ATP + Thymidine <=> ADP + dTMP (R01567, EC 2.7.1.21). Catalysed by thymidine kinase: tdk (NCTC6933_02025).
  dTTP <=> dTMP. dTTP + H2O <=> dTMP + Diphosphate (R11323, EC 3.6.1.9, 3.6.1.-). Catalysed by nucleoside triphosphate diphosphatase: mazG; nucleoside triphosphate pyrophosphatase: yhdE_2.
  dTMP <=> Thymine. dTMP + H2O <=> Thymine + 2-Deoxy-D-ribose 1-phosphate (R12956, EC 3.2.2.10). Catalysed by pyrimidine/purine-5'-nucleotide nucleosidase: ygdH.
  Thymidine <=> dTMP. dTMP + H2O <=> Thymidine + Orthophosphate (R01569, EC 3.1.3.5, 3.1.3.89). Catalysed by 5'-nucleotidase: yhcR; 5'/3'-nucleotidase: surE_2; 5'-deoxynucleotidase: yfbR_2; 5'-nucleotidase / UDP-sugar diphosphatase: ushA_1.
  7,8-Diaminononanoate <=> 8-Amino-7-(carboxyamino)nonanoate. 7,8-Diaminononanoate + CO2 <=> 8-Amino-7-(carboxyamino)nonanoate (R12933, EC 6.3.3.3). Catalysed by dethiobiotin synthetase: bioD1_1, bioD1_2.
  3-Hydroxypimeloyl-CoA <=> 3-Oxopimeloyl-CoA. 3-Hydroxypimeloyl-CoA + NAD+ <=> 3-Oxopimeloyl-CoA + NADH + H+ (R05305, EC 1.1.1.35). Catalysed by 3-hydroxyacyl-CoA dehydrogenase / enoyl-CoA hydratase / 3-hydroxybutyryl-CoA epimerase: fadJ; 3-hydroxyacyl-CoA dehydrogenase / enoyl-CoA hydratase / 3-hydroxybutyryl-CoA epimerase / enoyl-CoA isomerase: fadB.
  3-Oxopimeloyl-CoA <=> Glutaryl-CoA. 3-Oxopimeloyl-CoA + CoA <=> Glutaryl-CoA + Acetyl-CoA (R05586, EC 2.3.1.16). Catalysed by acetyl-CoA acyltransferase: fadA, fadI.
  Biotin <=> Biotinyl-5'-AMP. ATP + Biotin <=> Diphosphate + Biotinyl-5'-AMP (R01074, EC 6.3.4.15). Catalysed by BirA family transcriptional regulator, biotin operon repressor / biotin---[acetyl-CoA-carboxylase] ligase: birA (NCTC6933_03832).
  Biotinyl-5'-AMP <=> Holo-[carboxylase]. Biotinyl-5'-AMP + Apo-[carboxylase] <=> AMP + Holo-[carboxylase] (R05145, EC 6.3.4.15). Catalysed by BirA family transcriptional regulator, biotin operon repressor / biotin---[acetyl-CoA-carboxylase] ligase: birA.
  HCO3- <=> CO2. HCO3- + H+ <=> CO2 + H2O (R10092, EC 4.2.1.1). Catalysed by carbonic anhydrase: can_1 (NCTC6933_03022), can_2 (NCTC6933_03534).
  S-Adenosyl-L-homocysteine <=> S-Inosyl-L-homocysteine. S-Adenosyl-L-homocysteine + H2O <=> S-Inosyl-L-homocysteine + Ammonia (R00193, EC 3.5.4.28). Catalysed by 5-methylthioadenosine/S-adenosylhomocysteine deaminase: mtaD.
  Tetrahydrobiopterin <=> 7,8-Dihydrobiopterin. Tetrahydrobiopterin + NADP+ <=> 7,8-Dihydrobiopterin + NADPH + H+ (R11765, EC 1.5.1.3). Catalysed by dihydrofolate reductase: folA.
  O-Acetyl-L-serine <=> S-Sulfo-L-cysteine. O-Acetyl-L-serine + Thiosulfate <=> S-Sulfo-L-cysteine + Acetate (R03132, EC 2.5.1.144). Catalysed by S-sulfo-L-cysteine synthase (O-acetyl-L-serine-dependent): cysM (NCTC6933_02487).
  Galactosylceramide <=> Sulfatide. Sulfatide + H2O <=> Galactosylceramide + Sulfate (R04856, EC 3.1.6.1). Catalysed by arylsulfatase: NCTC6933_00756.
  Reduced FMN <=> Prenylated FMNH2. Dimethylallyl phosphate + Reduced FMN <=> Prenylated FMNH2 + Orthophosphate (R11225, EC 2.5.1.129). Catalysed by flavin prenyltransferase: pad1.
  2-Hydroxyhepta-2,4-dienedioate <=> 2,4-Dihydroxyhept-2-enedioate. 2-Hydroxyhepta-2,4-dienedioate + H2O <=> 2,4-Dihydroxyhept-2-enedioate (R06897, EC 4.2.1.-). Catalysed by 2-oxo-hept-3-ene-1,7-dioate hydratase: amnF (NCTC6933_00877).
  2-Oxohept-3-enedioate <=> 2,4-Dihydroxyhept-2-enedioate. 2-Oxohept-3-enedioate + H2O <=> 2,4-Dihydroxyhept-2-enedioate (R04132, EC 4.2.1.-). Catalysed by 2-oxo-hept-3-ene-1,7-dioate hydratase: amnF.
  S-(Hydroxymethyl)glutathione <=> S-Formylglutathione. S-(Hydroxymethyl)glutathione + NAD+ <=> S-Formylglutathione + NADH + H+ (R06983, EC 1.1.1.284). Catalysed by S-(hydroxymethyl)glutathione dehydrogenase / alcohol dehydrogenase: frmA_2.
  S-Formylglutathione <=> Formate. S-Formylglutathione + H2O <=> Formate + Glutathione (R00527, EC 3.1.2.12). Catalysed by S-formylglutathione hydrolase: frmB (NCTC6933_00213).
  Molybdoenzyme molybdenum cofactor <=> Guanylyl molybdenum cofactor. Molybdoenzyme molybdenum cofactor + GTP <=> Guanylyl molybdenum cofactor + Diphosphate (R11581, EC 2.7.7.77). Catalysed by molybdenum cofactor guanylyltransferase: mobA (NCTC6933_00395).
  Molybdoenzyme molybdenum cofactor <=> Cytidylyl molybdenum cofactor. Molybdoenzyme molybdenum cofactor + CTP <=> Cytidylyl molybdenum cofactor + Diphosphate (R11582, EC 2.7.7.76). Catalysed by molybdenum cofactor cytidylyltransferase: NCTC6933_01744.
  5-Oxoproline <=> L-Glutamate. ATP + 5-Oxoproline + 2 H2O <=> ADP + Orthophosphate + L-Glutamate (R00251, EC 3.5.2.9). Catalysed by 5-oxoprolinase (ATP-hydrolysing) subunit A: NCTC6933_02295.
  Propanoate <=> Propanoyl-CoA. ATP + Propanoate + CoA <=> AMP + Diphosphate + Propanoyl-CoA (R00925, EC 6.2.1.1). Catalysed by acetyl-CoA synthetase: acs.
  Propanoate <=> Propanoyl phosphate. ATP + Propanoate <=> ADP + Propanoyl phosphate (R01353, EC 2.7.2.1). Catalysed by acetate kinase: ackA.
  D-Galactosamine 6-phosphate <=> D-Tagatose 6-phosphate. D-Galactosamine 6-phosphate + H2O <=> D-Tagatose 6-phosphate + Ammonia (R08365, EC 3.5.99.-). Catalysed by D-galactosamine 6-phosphate deaminase/isomerase: agaS (NCTC6933_00760).
  D-Tagatose 6-phosphate <=> D-Tagatose 1,6-bisphosphate. D-Tagatose 6-phosphate + ATP <=> D-Tagatose 1,6-bisphosphate + ADP (R03236, EC 2.7.1.11). Catalysed by 6-phosphofructokinase 1: pfkA.
  D-Tagatose 1,6-bisphosphate <=> D-Glyceraldehyde 3-phosphate. D-Tagatose 1,6-bisphosphate <=> Glycerone phosphate + D-Glyceraldehyde 3-phosphate (R01069, EC 4.1.2.40). Catalysed by tagatose 1,6-diphosphate aldolase GatY/KbaY: gatY (NCTC6933_00754); D-tagatose-1,6-bisphosphate aldolase subunit GatZ/KbaZ: kbaZ (NCTC6933_00759).
  D-Tagatose 6-phosphate <=> D-Tagatose 1,6-bisphosphate. CTP + D-Tagatose 6-phosphate <=> CDP + D-Tagatose 1,6-bisphosphate (R03237, EC 2.7.1.11). Catalysed by 6-phosphofructokinase 1: pfkA.
  D-Tagatose 6-phosphate <=> D-Tagatose 1,6-bisphosphate. UTP + D-Tagatose 6-phosphate <=> UDP + D-Tagatose 1,6-bisphosphate (R03238, EC 2.7.1.11). Catalysed by 6-phosphofructokinase 1: pfkA.
  D-Tagatose 6-phosphate <=> D-Tagatose 1,6-bisphosphate. ITP + D-Tagatose 6-phosphate <=> IDP + D-Tagatose 1,6-bisphosphate (R03239, EC 2.7.1.11). Catalysed by 6-phosphofructokinase 1: pfkA.
  myo-Inositol 4-phosphate <=> myo-Inositol. myo-Inositol 4-phosphate + H2O <=> myo-Inositol + Orthophosphate (R01186, EC 3.1.3.25). Catalysed by myo-inositol-1(or 4)-monophosphatase: suhB.
  Putrescine <=> N-Acetylputrescine. Acetyl-CoA + Putrescine <=> CoA + N-Acetylputrescine (R01154, EC 2.3.1.57). Catalysed by diamine N-acetyltransferase: bltD (NCTC6933_00780), speG_2 (NCTC6933_02128).
  3,4-Dihydroxymandelaldehyde <=> 3,4-Dihydroxyphenylethyleneglycol. 3,4-Dihydroxyphenylethyleneglycol + NAD+ <=> 3,4-Dihydroxymandelaldehyde + NADH + H+ (R04880, EC 1.1.1.1). Catalysed by S-(hydroxymethyl)glutathione dehydrogenase / alcohol dehydrogenase: frmA_2; acetaldehyde dehydrogenase / alcohol dehydrogenase: adhE_1.
  Creatinine <=> N-Methylhydantoin. Creatinine + H2O <=> N-Methylhydantoin + Ammonia (R02922, EC 3.5.4.21). Catalysed by cytosine/creatinine deaminase: codA.
  L-Glutamate 5-semialdehyde <=> L-Glutamate. L-Glutamate 5-semialdehyde + NAD+ + H2O <=> L-Glutamate + NADH + H+ (R00245, EC 1.2.1.88). Catalysed by RHH-type transcriptional regulator, proline utilization regulon repressor / proline dehydrogenase / delta 1-pyrroline-5-carboxylate dehydrogenase: putA.
  3'-Phosphoadenylyl sulfate <=> Adenylyl sulfate. 3'-Phosphoadenylyl sulfate + H2O <=> Adenylyl sulfate + Orthophosphate (R00508, EC 3.1.3.7). Catalysed by 3'(2'), 5'-bisphosphate nucleotidase: cysQ (NCTC6933_03677).
  Raffinose <=> Melibiose. Raffinose + H2O <=> Melibiose + D-Fructose (R02410, EC 3.2.1.26). Catalysed by beta-fructofuranosidase: sacA.
  Stachyose <=> D-Gal alpha 1->6D-Gal alpha 1->6D-Glucose. Stachyose + H2O <=> D-Gal alpha 1->6D-Gal alpha 1->6D-Glucose + D-Fructose (R03635, EC 3.2.1.26). Catalysed by beta-fructofuranosidase: sacA.
  sn-Glycerol 3-phosphate <=> Glycerone phosphate. sn-Glycerol 3-phosphate + NAD+ <=> Glycerone phosphate + NADH + H+ (R00842, EC 1.1.1.94). Catalysed by glycerol-3-phosphate dehydrogenase (NAD(P)+): gpsA (NCTC6933_03912).
  sn-Glycerol 3-phosphate <=> Glycerone phosphate. sn-Glycerol 3-phosphate + NADP+ <=> Glycerone phosphate + NADPH + H+ (R00844, EC 1.1.1.94). Catalysed by glycerol-3-phosphate dehydrogenase (NAD(P)+): gpsA.
  sn-Glycerol 3-phosphate <=> Glycerol. ATP + Glycerol <=> ADP + sn-Glycerol 3-phosphate (R00847, EC 2.7.1.30). Catalysed by glycerol kinase: glpK_1 (NCTC6933_02966), glpK_2 (NCTC6933_03880).
  sn-Glycerol 3-phosphate <=> Glycerone phosphate. sn-Glycerol 3-phosphate + FAD <=> Glycerone phosphate + FADH2 (R00848, EC 1.1.5.3). Catalysed by glycerol-3-phosphate dehydrogenase: glpD_1 (NCTC6933_00277), lhgO_2 (NCTC6933_02965), glpA (NCTC6933_03408); glycerol-3-phosphate dehydrogenase subunit B: glpB (NCTC6933_03407); glycerol-3-phosphate dehydrogenase subunit C: glpC (NCTC6933_03406).
  sn-Glycerol 3-phosphate <=> 1-Acyl-sn-glycerol 3-phosphate. Acyl phosphate + sn-Glycerol 3-phosphate <=> 1-Acyl-sn-glycerol 3-phosphate + Orthophosphate (R12241, EC 2.3.1.275). Catalysed by acyl phosphate:glycerol-3-phosphate acyltransferase: plsY (NCTC6933_03236).
  1-Organyl-2-lyso-sn-glycero-3-phosphocholine <=> 1-Radyl-2-acyl-sn-glycero-3-phosphocholine. 1-Radyl-2-acyl-sn-glycero-3-phosphocholine + H2O <=> 1-Organyl-2-lyso-sn-glycero-3-phosphocholine + Carboxylate (R07387, EC 3.1.1.4). Catalysed by phospholipase A1/A2: pldA.
  1,2-Diacyl-sn-glycerol <=> Phosphatidate. ATP + 1,2-Diacyl-sn-glycerol <=> ADP + Phosphatidate (R02240, EC 2.7.1.107). Catalysed by diacylglycerol kinase (ATP): dgkA (NCTC6933_00513).
  N-Acetyl-D-glucosamine 6-phosphate <=> D-Glucosamine 6-phosphate. N-Acetyl-D-glucosamine 6-phosphate + H2O <=> D-Glucosamine 6-phosphate + Acetate (R02059, EC 3.5.1.25). Catalysed by N-acetylglucosamine-6-phosphate deacetylase: nagA_2 (NCTC6933_01078).
  N-Acetyl-D-glucosamine 6-phosphate <=> N-Acetylmuramic acid 6-phosphate. (R)-Lactate + N-Acetyl-D-glucosamine 6-phosphate <=> N-Acetylmuramic acid 6-phosphate + H2O (R08555, EC 4.2.1.126). Catalysed by N-acetylmuramic acid 6-phosphate etherase: murQ_1 (NCTC6933_00417), murQ_2 (NCTC6933_00921).
  5-Dehydro-4-deoxy-D-glucuronate <=> (4S)-4,6-Dihydroxy-2,5-dioxohexanoate (R04383, EC 5.3.1.17). Catalysed by 4-deoxy-L-threo-5-hexosulose-uronate ketol-isomerase: kduI (NCTC6933_00766).
  4-Deoxy-L-threo-hex-4-enopyranuronate <=> 5-Dehydro-4-deoxy-D-glucuronate (R13196, EC 4.2.99.25). Catalysed by unsaturated pyranuronate lyase: NCTC6933_00070.
  CDP-diacylglycerol <=> Phosphatidylglycerophosphate. CDP-diacylglycerol + sn-Glycerol 3-phosphate <=> CMP + Phosphatidylglycerophosphate (R01801, EC 2.7.8.5). Catalysed by CDP-diacylglycerol---glycerol-3-phosphate 3-phosphatidyltransferase: pgsA (NCTC6933_01581).
  Phosphatidylglycerophosphate <=> Phosphatidylglycerol. Phosphatidylglycerophosphate + H2O <=> Phosphatidylglycerol + Orthophosphate (R02029, EC 3.1.3.27). Catalysed by phosphatidylglycerophosphatase A: pgpA (NCTC6933_00809); phosphatidylglycerophosphatase B: pgpB (NCTC6933_01982).
  Cardiolipin <=> Phosphatidylglycerol. 2 Phosphatidylglycerol <=> Cardiolipin + Glycerol (R07390, EC 2.7.8.-). Catalysed by cardiolipin synthase A/B: cls (NCTC6933_02013).
  D-Glucose 6-phosphate <=> D-Fructose 6-phosphate (R00771, EC 5.3.1.9). Catalysed by glucose-6-phosphate isomerase: pgi.
  Glutathione <=> Cys-Gly. Glutathione + H2O <=> Cys-Gly + L-Glutamate (R00494, EC 3.4.19.13). Catalysed by gamma-glutamyltranspeptidase / glutathione hydrolase: ggt (NCTC6933_00795).
  Cys-Gly <=> Glycine + L-Cysteine. Cys-Gly + H2O <=> L-Cysteine + Glycine (R00899, EC 3.4.11.1, 3.4.11.2, 3.4.11.23, 3.4.13.-). Catalysed by leucyl aminopeptidase: pepA (NCTC6933_03585); aminopeptidase N: pepN_2 (NCTC6933_01347); dipeptidase D: pepD_1 (NCTC6933_00979); PepB aminopeptidase: pepB (NCTC6933_02510).
  Glutathione <=> (5-L-Glutamyl)-L-amino acid. Glutathione + L-Amino acid <=> Cys-Gly + (5-L-Glutamyl)-L-amino acid (R01262, EC 2.3.2.2). Catalysed by gamma-glutamyltranspeptidase / glutathione hydrolase: ggt.
  Glutathione <=> R-S-Glutathione. RX + Glutathione <=> Halide + R-S-Glutathione (R03522, EC 2.5.1.18). Catalysed by glutathione S-transferase: gst (NCTC6933_00386), gstB_1 (NCTC6933_01254), gstB_2 (NCTC6933_01690), dcmA (NCTC6933_02812).
  R-S-Glutathione <=> R-S-Cysteinylglycine. R-S-Glutathione + H2O <=> R-S-Cysteinylglycine + L-Glutamate (R03916, EC 2.3.2.2). Catalysed by gamma-glutamyltranspeptidase / glutathione hydrolase: ggt.
  R-S-Cysteinylglycine <=> S-Substituted L-cysteine. R-S-Cysteinylglycine + H2O <=> S-Substituted L-cysteine + Glycine (R04951, EC 3.4.11.1, 3.4.11.2, 3.4.11.23, 3.4.13.-). Catalysed by leucyl aminopeptidase: pepA; aminopeptidase N: pepN_2; dipeptidase D: pepD_1; PepB aminopeptidase: pepB.
  Glutathione disulfide <=> Glutathione. 2 Glutathione + NADP+ <=> Glutathione disulfide + NADPH + H+ (R00115, EC 1.8.1.7). Catalysed by glutathione reductase (NADPH): gor (NCTC6933_00383).
  Glutathione disulfide <=> Glutathione. Hydrogen peroxide + 2 Glutathione <=> Glutathione disulfide + 2 H2O (R00274, EC 1.11.1.9). Catalysed by glutathione peroxidase: bsaA (NCTC6933_01564).
  Tetrathionate <=> Thiosulfate. Tetrathionate + 2 e- <=> 2 Thiosulfate (R10150). Catalysed by tetrathionate reductase subunit A: psrA (NCTC6933_01438); tetrathionate reductase subunit B: ddhB (NCTC6933_01435); tetrathionate reductase subunit C: NCTC6933_01436.
